Oscillatoria-nigro-viridis (paromita98/RECONSTRUCTION-OF-GENOME-SCALE-METABOLIC-MODEL): L-lysine degradation VI
Organism: an organism or community that the file does not name
4 reactions and 1 gene.

- 2-Oxoglutarate + L-Lysine <=> L-Glutamate + 2-Aminoadipate 6-semialdehyde in the cytosol. L-Lysine:2-oxoglutarate 6-aminotransferase (EC 2.6.1.36), no gene assigned.
- H2O + NAD + 2-Aminoadipate 6-semialdehyde <=> 2 H+ + NADH + L-2-Aminoadipate in the cytosol. L-2-Aminoadipate-6-semialdehyde:NAD+ 6-oxidoreductase (EC 1.2.1.31), encoded by NC_019729_1_6194850_6190492.
- H2O + NADP + 2-Aminoadipate 6-semialdehyde <=> 2 H+ + NADPH + L-2-Aminoadipate in the cytosol. L-2-Aminoadipate-6-semialdehyde:NADP+ 6-oxidoreductase (EC 1.2.1.31), encoded by NC_019729_1_6194850_6190492.
- PPi + alpha-Aminoadipoyl-C6-AMP => ATP + L-2-Aminoadipate in the cytosol. L-2-Aminoadipate-6-semialdehyde:NAD(P)+ 6-oxidoreductase (EC 1.2.1.31), encoded by NC_019729_1_6194850_6190492.